Alanine and Aspartate Metabolism in Pseudomonas stutzeri CGMCC 1 1803
Subsystem of EMBL GEMs Pseudomonas stutzeri CGMCC 1 1803, a genome-scale metabolic model of Pseudomonas stutzeri CGMCC 1 1803. It holds 9 reactions and 15 genes.
The model file names no subsystems; reactions are grouped by the subsystem or pathway that their identifiers have in BiGG, VMH, KEGG or MetaCyc, so a group may be only a fragment of its pathway.

1. Alanine racemase, EC 5.1.1.1
   L-Alanine <-> D-Alanine  (cytosol)
   Genes: WP_013984081.1

2. D-Amino acid dehydrogenase, EC 1.4.99.1
   D-Alanine + FAD + H2O -> FADH2 + Ammonium + Pyruvate  (cytosol)
   Genes: WP_013981605.1 or WP_013982868.1

3. L-alanine transaminase, EC 2.6.1.2
   2-Oxoglutarate + L-Alanine <-> L-Glutamate + Pyruvate  (cytosol)
   Genes: WP_011913649.1 or WP_013983857.1 or WP_013984151.1

4. Aspartate transaminase, EC 2.6.1.1
   2-Oxoglutarate + L-Aspartate <-> L-Glutamate + Oxaloacetate  (cytosol)
   Genes: WP_011913649.1 or WP_013983343.1 or WP_013983637.1 or WP_013983857.1 or WP_013984011.1 or WP_041771944.1

5. Aspartate semialdehyde dehydrogenase  irreversible, EC 1.2.1.11
   4-Phospho-L-aspartate + H+ + NADPH -> L-Aspartate 4-semialdehyde + NADP+ + Phosphate  (cytosol)
   Genes: WP_013982519.1

6. L-asparaginase, EC 3.5.1.38
   L-Asparagine + H2O -> L-Aspartate + Ammonium  (cytosol)
   Genes: WP_013981392.1

7. Asparagine synthase (glutamine-hydrolysing), EC 6.3.5.4
   L-Aspartate + ATP + L-Glutamine + H2O -> AMP + L-Asparagine + L-Glutamate + H+ + Diphosphate  (cytosol)
   Genes: WP_011912612.1

8. L-aspartate oxidase, EC 1.4.3.2
   L-Aspartate + H2O + O2 -> Hydrogen peroxide + Ammonium + Oxaloacetate  (cytosol)
   Genes: WP_013982075.1

9. L-aspartase, EC 4.3.1.1
   L-Aspartate -> Fumarate + Ammonium  (cytosol)
   Genes: WP_013981395.1

Genes: WP_013984081.1, WP_011913649.1, WP_013983857.1, WP_013984151.1, WP_013982519.1, WP_013981392.1, WP_011912612.1, WP_013982075.1, WP_013981395.1, WP_013983343.1, WP_013983637.1, WP_013984011.1, WP_041771944.1, WP_013981605.1, WP_013982868.1